A KEGG organism pathway
Organism: Peterkaempfera podocarpi (Prokaryotes > Bacteria > Actinomycetota > Peterkaempfera)
Projected from a reference pathway through KEGG orthologs, so not all of it need apply to this organism.
Only part of this genome's gene assignments is listed here. (part 1 of 4)

Reaction sequence 1
Step 1: Pyruvate <=> (S)-2-Acetolactate. (S)-2-Acetolactate + CO2 <=> 2 Pyruvate (R00226, EC 2.2.1.6). Catalysed by acetolactate synthase I/II/III large subunit: AB0761_13815; acetolactate synthase I/III small subunit: ilvN (AB0761_13810).
Step 2: (S)-2-Acetolactate <=> 3-Hydroxy-3-methyl-2-oxobutanoic acid (R05071, EC 1.1.1.86). Catalysed by ketol-acid reductoisomerase: ilvC (AB0761_13805).
Step 3: 3-Hydroxy-3-methyl-2-oxobutanoic acid => (R)-2,3-Dihydroxy-3-methylbutanoate. (R)-2,3-Dihydroxy-3-methylbutanoate + NADP+ <=> 3-Hydroxy-3-methyl-2-oxobutanoic acid + NADPH + H+ (R04440, EC 1.1.1.86). Catalysed by ketol-acid reductoisomerase: ilvC.
* Alternative to steps 2-3: (S)-2-Acetolactate => (R)-2,3-Dihydroxy-3-methylbutanoate. (R)-2,3-Dihydroxy-3-methylbutanoate + NADP+ <=> (S)-2-Acetolactate + NADPH + H+ (R04439, EC 1.1.1.86). Catalysed by ketol-acid reductoisomerase: ilvC.
Step 4: (R)-2,3-Dihydroxy-3-methylbutanoate <=> 3-Methyl-2-oxobutanoic acid. (R)-2,3-Dihydroxy-3-methylbutanoate <=> 3-Methyl-2-oxobutanoic acid + H2O (R04441, EC 4.2.1.9). Catalysed by dihydroxy-acid dehydratase: ilvD (AB0761_17360).
Step 5: 3-Methyl-2-oxobutanoic acid <=> L-Valine. L-Valine + 2-Oxoglutarate <=> 3-Methyl-2-oxobutanoic acid + L-Glutamate (R01214, EC 2.6.1.42). Catalysed by branched-chain amino acid aminotransferase: AB0761_13780.
Step 6: New starting compound: 2-Oxobutanoate <=> (S)-2-Aceto-2-hydroxybutanoate. Pyruvate + 2-Oxobutanoate <=> (S)-2-Aceto-2-hydroxybutanoate + CO2 (R08648, EC 2.2.1.6). Catalysed by acetolactate synthase I/II/III large subunit: AB0761_13815; acetolactate synthase I/III small subunit: ilvN.
Step 7: (S)-2-Aceto-2-hydroxybutanoate <=> (R)-3-Hydroxy-3-methyl-2-oxopentanoate (R05069, EC 1.1.1.86). Catalysed by ketol-acid reductoisomerase: ilvC.
Step 8: (R)-3-Hydroxy-3-methyl-2-oxopentanoate => (R)-2,3-Dihydroxy-3-methylpentanoate. (R)-2,3-Dihydroxy-3-methylpentanoate + NADP+ <=> (R)-3-Hydroxy-3-methyl-2-oxopentanoate + NADPH + H+ (R05068, EC 1.1.1.86). Catalysed by ketol-acid reductoisomerase: ilvC.
Step 9: (R)-2,3-Dihydroxy-3-methylpentanoate <=> (S)-3-Methyl-2-oxopentanoic acid. (R)-2,3-Dihydroxy-3-methylpentanoate <=> (S)-3-Methyl-2-oxopentanoic acid + H2O (R05070, EC 4.2.1.9). Catalysed by dihydroxy-acid dehydratase: ilvD.
Step 10: (S)-3-Methyl-2-oxopentanoic acid <=> L-Isoleucine. L-Isoleucine + 2-Oxoglutarate <=> (S)-3-Methyl-2-oxopentanoic acid + L-Glutamate (R02199, EC 2.6.1.42). Catalysed by branched-chain amino acid aminotransferase: AB0761_13780.

Reaction sequence 2 (genes listed for only part of it)
Step 1: D-Glyceraldehyde 3-phosphate + Pyruvate <=> 1-Deoxy-D-xylulose 5-phosphate. Pyruvate + D-Glyceraldehyde 3-phosphate <=> 1-Deoxy-D-xylulose 5-phosphate + CO2 (R05636, EC 2.2.1.7). Catalysed by 1-deoxy-D-xylulose-5-phosphate synthase: dxs (AB0761_30540).
Step 2: 1-Deoxy-D-xylulose 5-phosphate <=> 2-C-Methyl-D-erythritol 4-phosphate. 2-C-Methyl-D-erythritol 4-phosphate + NADP+ <=> 1-Deoxy-D-xylulose 5-phosphate + NADPH + H+ (R05688, EC 1.1.1.267). Catalysed by 1-deoxy-D-xylulose-5-phosphate reductoisomerase: dxr (AB0761_13175).
Step 3: 2-C-Methyl-D-erythritol 4-phosphate <=> 4-(Cytidine 5'-diphospho)-2-C-methyl-D-erythritol. Reaction R05633.
Step 4: 4-(Cytidine 5'-diphospho)-2-C-methyl-D-erythritol <=> 2-Phospho-4-(cytidine 5'-diphospho)-2-C-methyl-D-erythritol. Reaction R05634.
Step 5: 2-Phospho-4-(cytidine 5'-diphospho)-2-C-methyl-D-erythritol <=> 2-C-Methyl-D-erythritol 2,4-cyclodiphosphate. 2-Phospho-4-(cytidine 5'-diphospho)-2-C-methyl-D-erythritol <=> 2-C-Methyl-D-erythritol 2,4-cyclodiphosphate + CMP (R05637, EC 4.6.1.12). Catalysed by 2-C-methyl-D-erythritol 2,4-cyclodiphosphate synthase: ispF (AB0761_21015).
Step 6: 2-C-Methyl-D-erythritol 2,4-cyclodiphosphate <=> 1-Hydroxy-2-methyl-2-butenyl 4-diphosphate. 2-C-Methyl-D-erythritol 2,4-cyclodiphosphate + 2 Reduced ferredoxin <=> 1-Hydroxy-2-methyl-2-butenyl 4-diphosphate + H2O + 2 Oxidized ferredoxin (R08689, EC 1.17.7.1). Catalysed by (E)-4-hydroxy-3-methylbut-2-enyl-diphosphate synthase: ispG (AB0761_13165), ispG (AB0761_30535). Alternatively: 1-Hydroxy-2-methyl-2-butenyl 4-diphosphate + H2O + Oxidized flavodoxin <=> 2-C-Methyl-D-erythritol 2,4-cyclodiphosphate + Reduced flavodoxin (R10859, EC 1.17.7.3). Catalysed by (E)-4-hydroxy-3-methylbut-2-enyl-diphosphate synthase: ispG.
Step 7: 1-Hydroxy-2-methyl-2-butenyl 4-diphosphate <=> Isopentenyl diphosphate. Reaction R05884.
Step 8: Isopentenyl diphosphate <=> Dimethylallyl diphosphate (R01123, EC 5.3.3.2). Catalysed by isopentenyl-diphosphate Delta-isomerase: idi (AB0761_30460).

Reaction sequence 3 (genes listed for only part of it)
Step 1: Geranylgeranyl diphosphate <=> Prephytoene diphosphate. 2 Geranylgeranyl diphosphate <=> Diphosphate + Prephytoene diphosphate (R02065, EC 2.5.1.32). Catalysed by 15-cis-phytoene synthase: hpnD (AB0761_30505).
Step 2: Prephytoene diphosphate <=> 15-cis-Phytoene. Prephytoene diphosphate <=> Diphosphate + 15-cis-Phytoene (R04218, EC 2.5.1.32). Catalysed by 15-cis-phytoene synthase: hpnD.
Step 3: 15-cis-Phytoene <=> 15,9'-dicis-Phytofluene. Reaction R09653.
Step 4: 15,9'-dicis-Phytofluene <=> 9,15,9'-tricis-zeta-Carotene. Reaction R09654.
Step 5: 9,15,9'-tricis-zeta-Carotene <=> 9,9'-dicis-zeta-Carotene. Reaction R09655.
Step 6: 9,9'-dicis-zeta-Carotene <=> 7,9,9'-tricis-Neurosporene. Reaction R09656.
Step 7: 7,9,9'-tricis-Neurosporene <=> 7,9,7',9'-tetracis-Lycopene. Reaction R09658.
Step 8: 7,9,7',9'-tetracis-Lycopene <=> Lycopene. Reaction R07512.
Step 9: From the product of step 2: 15-cis-Phytoene <=> all-trans-Phytofluene. 15-cis-Phytoene + Acceptor <=> all-trans-Phytofluene + Reduced acceptor (R09692, EC 1.3.99.28, 1.3.99.29, 1.3.99.31). Catalysed by phytoene desaturase: crtI (AB0761_05740).
Step 10: all-trans-Phytofluene <=> all-trans-zeta-Carotene. all-trans-Phytofluene + Acceptor <=> all-trans-zeta-Carotene + Reduced acceptor (R04787, EC 1.3.99.28, 1.3.99.29, 1.3.99.31). Catalysed by phytoene desaturase: crtI.
Step 11: all-trans-zeta-Carotene <=> all-trans-Neurosporene. all-trans-zeta-Carotene + Reduced acceptor + Oxygen <=> all-trans-Neurosporene + 2 H2O + Acceptor (R04798, EC 1.3.99.26, 1.3.99.28, 1.3.99.31). Catalysed by phytoene desaturase: crtI.
Step 12: all-trans-Neurosporene <=> Lycopene. all-trans-Neurosporene + Reduced acceptor + Oxygen <=> Lycopene + Acceptor + 2 H2O (R04800, EC 1.3.99.26, 1.3.99.31). Catalysed by phytoene desaturase: crtI.

Reaction sequence 4 (genes listed for only part of it)
Step 1: 5-Phospho-alpha-D-ribose 1-diphosphate <=> 1-(5-Phospho-D-ribosyl)-ATP. 1-(5-Phospho-D-ribosyl)-ATP + Diphosphate <=> ATP + 5-Phospho-alpha-D-ribose 1-diphosphate (R01071, EC 2.4.2.17). Catalysed by ATP phosphoribosyltransferase: hisG (AB0761_07555).
Step 2: 1-(5-Phospho-D-ribosyl)-ATP <=> Phosphoribosyl-AMP. Reaction R04035.
Step 3: Phosphoribosyl-AMP <=> 5-(5-Phospho-D-ribosylaminoformimino)-1-(5-phosphoribosyl)-imidazole-4-carboxamide. Phosphoribosyl-AMP + H2O <=> 5-(5-Phospho-D-ribosylaminoformimino)-1-(5-phosphoribosyl)-imidazole-4-carboxamide (R04037, EC 3.5.4.19). Catalysed by phosphoribosyl-AMP cyclohydrolase: hisI (AB0761_29225).
Step 4: 5-(5-Phospho-D-ribosylaminoformimino)-1-(5-phosphoribosyl)-imidazole-4-carboxamide <=> N-(5'-Phospho-D-1'-ribulosylformimino)-5-amino-1-(5''-phospho-D-ribosyl)-4-imidazolecarboxamide. Reaction R04640.
Step 5: N-(5'-Phospho-D-1'-ribulosylformimino)-5-amino-1-(5''-phospho-D-ribosyl)-4-imidazolecarboxamide <=> D-erythro-1-(Imidazol-4-yl)glycerol 3-phosphate. N-(5'-Phospho-D-1'-ribulosylformimino)-5-amino-1-(5''-phospho-D-ribosyl)-4-imidazolecarboxamide + L-Glutamine <=> D-erythro-1-(Imidazol-4-yl)glycerol 3-phosphate + 1-(5'-Phosphoribosyl)-5-amino-4-imidazolecarboxamide + L-Glutamate (R04558, EC 4.3.2.10). Catalysed by imidazole glycerol-phosphate synthase subunit HisF: hisF (AB0761_29210); imidazole glycerol-phosphate synthase subunit HisH: hisH (AB0761_29195).
Step 6: D-erythro-1-(Imidazol-4-yl)glycerol 3-phosphate <=> 3-(Imidazol-4-yl)-2-oxopropyl phosphate. Reaction R03457.
Step 7: 3-(Imidazol-4-yl)-2-oxopropyl phosphate <=> L-Histidinol phosphate. Reaction R03243.
Step 8: L-Histidinol phosphate <=> L-Histidinol. Reaction R03013.
Step 9: L-Histidinol <=> L-Histidinal. L-Histidinol + NAD+ <=> L-Histidinal + NADH + H+ (R03012, EC 1.1.1.23). Catalysed by histidinol dehydrogenase: hisD (AB0761_29175).
Step 10: L-Histidinal <=> L-Histidine. L-Histidinal + H2O + NAD+ <=> L-Histidine + NADH + H+ (R01163, EC 1.1.1.23). Catalysed by histidinol dehydrogenase: hisD.

Reaction sequence 5 (genes listed for only part of it)
Step 1: UDP <=> dUDP. Reaction R02018.
Step 2: dUDP <=> dUTP. ATP + dUDP <=> ADP + dUTP (R02331, EC 2.7.4.6). Catalysed by nucleoside-diphosphate kinase: ndk (AB0761_25365).
Step 3: dUTP <=> dUMP. dUTP + H2O <=> dUMP + Diphosphate (R02100, EC 3.6.1.23). Catalysed by dUTP diphosphatase: dut (AB0761_12225).
Step 4: dUMP <=> dTMP. 5,10-Methylenetetrahydrofolate + dUMP + NADPH + H+ <=> Tetrahydrofolate + dTMP + NADP+ (R06613, EC 2.1.1.148). Catalysed by thymidylate synthase (FAD): thyX (AB0761_13005).
Step 5: dTMP <=> dTDP. ATP + dTMP <=> ADP + dTDP (R02094, EC 2.7.4.9). Catalysed by dTMP kinase: tmk (AB0761_18120).
Step 6: dTDP <=> dTTP. ATP + dTDP <=> ADP + dTTP (R02093, EC 2.7.4.6). Catalysed by nucleoside-diphosphate kinase: ndk.

Reaction sequence 6 (genes listed for only part of it)
Step 1: Oxaloacetate + Acetyl-CoA <=> Citrate. Citrate + CoA <=> Acetyl-CoA + H2O + Oxaloacetate (R00351, EC 2.3.3.1). Catalysed by citrate synthase: AB0761_21445.
Step 2: Citrate <=> Isocitrate. Citrate <=> cis-Aconitate + H2O (R01325, EC 4.2.1.3). Catalysed by aconitate hydratase A / 2-methylisocitrate dehydratase: acnA (AB0761_12075). Then: Isocitrate <=> cis-Aconitate + H2O (R01900, EC 4.2.1.3). Catalysed by aconitate hydratase A / 2-methylisocitrate dehydratase: acnA. Alternatively: Citrate <=> Isocitrate (R01324, EC 4.2.1.3). Catalysed by aconitate hydratase A / 2-methylisocitrate dehydratase: acnA.
Step 3: Isocitrate <=> 2-Oxoglutarate. Reaction R01899 then R00268 or R00267 or R00709.

Reaction sequence 7 (genes listed for only part of it)
Step 1: 2-Oxoglutarate + Enzyme N6-(lipoyl)lysine => [Dihydrolipoyllysine-residue succinyltransferase] S-succinyldihydrolipoyllysine. 2-Oxoglutarate + Thiamin diphosphate <=> 3-Carboxy-1-hydroxypropyl-ThPP + CO2 (R00621, EC 1.2.4.2). Catalysed by multifunctional 2-oxoglutarate metabolism enzyme: AB0761_14605. Then: 3-Carboxy-1-hydroxypropyl-ThPP + Enzyme N6-(lipoyl)lysine <=> [Dihydrolipoyllysine-residue succinyltransferase] S-succinyldihydrolipoyllysine + Thiamin diphosphate (R03316, EC 1.2.4.2). Catalysed by multifunctional 2-oxoglutarate metabolism enzyme: AB0761_14605. Alternatively: 2-Oxoglutarate + Enzyme N6-(lipoyl)lysine <=> [Dihydrolipoyllysine-residue succinyltransferase] S-succinyldihydrolipoyllysine + CO2 (R01700, EC 1.2.4.2). Catalysed by multifunctional 2-oxoglutarate metabolism enzyme: AB0761_14605.
Step 2: [Dihydrolipoyllysine-residue succinyltransferase] S-succinyldihydrolipoyllysine => Succinyl-CoA + Enzyme N6-(dihydrolipoyl)lysine. Succinyl-CoA + Enzyme N6-(dihydrolipoyl)lysine <=> CoA + [Dihydrolipoyllysine-residue succinyltransferase] S-succinyldihydrolipoyllysine (R02570, EC 2.3.1.61). Catalysed by multifunctional 2-oxoglutarate metabolism enzyme: AB0761_14605.
Step 3: Enzyme N6-(dihydrolipoyl)lysine <=> Enzyme N6-(lipoyl)lysine. Enzyme N6-(dihydrolipoyl)lysine + NAD+ <=> Enzyme N6-(lipoyl)lysine + NADH + H+ (R07618, EC 1.8.1.4). Catalysed by dihydrolipoyl dehydrogenase: lpdA (AB0761_16585), lpdA (AB0761_28390).
Step 4: Succinyl-CoA <=> Succinate. ATP + Succinate + CoA <=> ADP + Orthophosphate + Succinyl-CoA (R00405, EC 6.2.1.5). Catalysed by succinyl-CoA synthetase alpha subunit: sucD (AB0761_22585); succinyl-CoA synthetase beta subunit: sucC (AB0761_22580).
Step 5: Succinate <=> Fumarate. Quinone + Succinate <=> Hydroquinone + Fumarate (R02164, EC 1.3.5.1). Catalysed by succinate dehydrogenase membrane anchor subunit: AB0761_22785.
Step 6: Fumarate <=> (S)-Malate. (S)-Malate <=> Fumarate + H2O (R01082, EC 4.2.1.2). Catalysed by fumarate hydratase, class I: AB0761_15640; fumarate hydratase, class II: fumC (AB0761_37170).
Step 7: (S)-Malate <=> Oxaloacetate. Reaction R00342 or R00361.

Reaction sequence 8 (genes listed for only part of it)
Step 1: Xanthine <=> Urate. Reaction R02103 or R02107.
Step 2: Urate <=> 5-Hydroxyisourate. Urate + Oxygen + H2O <=> 5-Hydroxyisourate + Hydrogen peroxide (R02106, EC 1.7.3.3). Catalysed by urate oxidase: pucL (AB0761_29875).
Step 3: 5-Hydroxyisourate <=> 5-Hydroxy-2-oxo-4-ureido-2,5-dihydro-1H-imidazole-5-carboxylate. 5-Hydroxyisourate + H2O <=> 5-Hydroxy-2-oxo-4-ureido-2,5-dihydro-1H-imidazole-5-carboxylate (R06601, EC 3.5.2.17). Catalysed by 5-hydroxyisourate hydrolase: uraH (AB0761_29880).
Step 4: 5-Hydroxy-2-oxo-4-ureido-2,5-dihydro-1H-imidazole-5-carboxylate <=> (S)-Allantoin. Reaction R06604.
Step 5: (S)-Allantoin <=> Allantoate. (S)-Allantoin + H2O <=> Allantoate (R02425, EC 3.5.2.5). Catalysed by allantoinase: allB (AB0761_29900).
Step 6: Allantoate <=> Urea. Allantoate + H2O <=> (S)-Ureidoglycolate + Urea (R02422, EC 3.5.3.4). Catalysed by allantoicase: alc (AB0761_29905).

Reaction sequence 9
Step 1: Glycine + Lipoylprotein <=> [Protein]-S8-aminomethyldihydrolipoyllysine + CO2 (R03425, EC 1.4.4.2). Catalysed by glycine cleavage system P protein (glycine dehydrogenase): gcvP (AB0761_31730).
Step 2: [Protein]-S8-aminomethyldihydrolipoyllysine + Tetrahydrofolate <=> Dihydrolipoylprotein + 5,10-Methylenetetrahydrofolate + Ammonia (R04125, EC 2.1.2.10). Catalysed by glycine cleavage system T protein (aminomethyltransferase): gcvT (AB0761_13960).
Step 3: Dihydrolipoylprotein <=> Lipoylprotein. Dihydrolipoylprotein + NAD+ <=> Lipoylprotein + NADH + H+ (R03815, EC 1.8.1.4). Catalysed by dihydrolipoyl dehydrogenase: lpdA.
Step 4: From the substrate of step 2: Glycine + Tetrahydrofolate <=> Ammonia + 5,10-Methylenetetrahydrofolate. Glycine + Tetrahydrofolate + NAD+ <=> 5,10-Methylenetetrahydrofolate + Ammonia + CO2 + NADH + H+ (R01221, EC 1.4.1.27). Catalysed by glycine cleavage system P protein (glycine dehydrogenase): gcvP; dihydrolipoyl dehydrogenase: lpdA; glycine cleavage system T protein (aminomethyltransferase): gcvT; glycine cleavage system H protein: gcvH (AB0761_13965).

Reaction sequence 10
Step 1: Octanoyl-[acp] <=> [Lipoyl-carrier protein E2]-N6-octanoyl-L-lysine. Octanoyl-[acp] + Lipoyl-carrier protein E2 <=> [Lipoyl-carrier protein E2]-N6-octanoyl-L-lysine + Acyl-carrier protein (R12427, EC 2.3.1.181). Catalysed by lipoyl(octanoyl) transferase: lipB (AB0761_28340).
Step 2: [Lipoyl-carrier protein E2]-N6-octanoyl-L-lysine <=> Enzyme N6-(dihydrolipoyl)lysine. [Lipoyl-carrier protein E2]-N6-octanoyl-L-lysine + [Fe-S] cluster scaffold protein carrying a [4Fe-4S]2+ cluster + 2 S-Adenosyl-L-methionine + 2 Reduced [2Fe-2S] ferredoxin + 8 H+ <=> Enzyme N6-(dihydrolipoyl)lysine + [Fe-S] cluster scaffold protein + 2 Hydrogen sulfide + 4 Fe2+ + 2 L-Methionine + 2 5'-Deoxyadenosine + 2 Oxidized [2Fe-2S] ferredoxin (R12423, EC 2.8.1.8). Catalysed by lipoyl synthase: lipA (AB0761_28335).
Step 3: From the substrate of step 1: Octanoyl-[acp] <=> [Glycine cleavage system H]-N6-octanoyl-L-lysine. Octanoyl-[acp] + Glycine cleavage system H <=> [Glycine cleavage system H]-N6-octanoyl-L-lysine + Acyl-carrier protein (R12428, EC 2.3.1.181). Catalysed by lipoyl(octanoyl) transferase: lipB.
Step 4: [Glycine cleavage system H]-N6-octanoyl-L-lysine <=> Dihydrolipoylprotein. [Glycine cleavage system H]-N6-octanoyl-L-lysine + [Fe-S] cluster scaffold protein carrying a [4Fe-4S]2+ cluster + 2 S-Adenosyl-L-methionine + 2 Reduced [2Fe-2S] ferredoxin + 8 H+ <=> Dihydrolipoylprotein + [Fe-S] cluster scaffold protein + 2 Hydrogen sulfide + 4 Fe2+ + 2 L-Methionine + 2 5'-Deoxyadenosine + 2 Oxidized [2Fe-2S] ferredoxin (R12424, EC 2.8.1.8). Catalysed by lipoyl synthase: lipA.

Reaction sequence 11
Step 1: 3-Phospho-D-glycerate <=> 3-Phosphonooxypyruvate. 3-Phospho-D-glycerate + NAD+ <=> 3-Phosphonooxypyruvate + NADH + H+ (R01513, EC 1.1.1.95). Catalysed by D-3-phosphoglycerate dehydrogenase / 2-oxoglutarate reductase: serA (AB0761_13800).
Step 2: 3-Phosphonooxypyruvate <=> O-Phospho-L-serine. O-Phospho-L-serine + 2-Oxoglutarate <=> 3-Phosphonooxypyruvate + L-Glutamate (R04173, EC 2.6.1.52). Catalysed by phosphoserine aminotransferase: serC (AB0761_21440).
Step 3: O-Phospho-L-serine <=> L-Serine. O-Phospho-L-serine + H2O <=> L-Serine + Orthophosphate (R00582, EC 3.1.3.3). Catalysed by phosphoserine phosphatase: serB (AB0761_10895).

Reaction sequence 12 (genes listed for only part of it)
Step 1: IMP <=> N6-(1,2-Dicarboxyethyl)-AMP. GTP + IMP + L-Aspartate <=> GDP + Orthophosphate + N6-(1,2-Dicarboxyethyl)-AMP (R01135, EC 6.3.4.4). Catalysed by adenylosuccinate synthase: AB0761_20100.
Step 2: N6-(1,2-Dicarboxyethyl)-AMP <=> AMP. N6-(1,2-Dicarboxyethyl)-AMP <=> Fumarate + AMP (R01083, EC 4.3.2.2). Catalysed by adenylosuccinate lyase: purB (AB0761_31880).
Step 3: AMP => ADP. Reaction R00127 or R00333.
Step 4: ADP <=> ATP. ATP + NDP <=> ADP + Nucleoside triphosphate (R00331, EC 2.7.4.6). Catalysed by nucleoside-diphosphate kinase: ndk.

Reaction sequence 13
Step 1: alpha-D-Glucose <=> alpha-D-Glucose 6-phosphate. Polyphosphate + alpha-D-Glucose <=> Polyphosphate + alpha-D-Glucose 6-phosphate (R02189, EC 2.7.1.63). Catalysed by polyphosphate glucokinase: ppgK (AB0761_15595).
Step 2: alpha-D-Glucose 6-phosphate <=> D-Glucose 1-phosphate. D-Glucose 1-phosphate <=> alpha-D-Glucose 6-phosphate (R00959, EC 5.4.2.2). Catalysed by phosphoglucomutase: pgm (AB0761_08910).
Step 3: D-Glucose 1-phosphate <=> UDP-glucose. UTP + D-Glucose 1-phosphate <=> Diphosphate + UDP-glucose (R00289, EC 2.7.7.9). Catalysed by UTP--glucose-1-phosphate uridylyltransferase: AB0761_16405.

Reaction sequence 14 (genes listed for only part of it)
Step 1: 3-Methyl-2-oxobutanoic acid + Acetyl-CoA <=> alpha-Isopropylmalate. alpha-Isopropylmalate + CoA <=> Acetyl-CoA + 3-Methyl-2-oxobutanoic acid + H2O (R01213, EC 2.3.3.13). Catalysed by 2-isopropylmalate synthase: cimA (AB0761_13775), cimA (AB0761_17840).
Step 2: alpha-Isopropylmalate => (2R,3S)-3-Isopropylmalate. alpha-Isopropylmalate <=> 2-Isopropylmaleate + H2O (R03968, EC 4.2.1.33). Catalysed by 3-isopropylmalate/(R)-2-methylmalate dehydratase large subunit: leuC (AB0761_13680); 3-isopropylmalate/(R)-2-methylmalate dehydratase small subunit: leuD (AB0761_13675). Then: (2R,3S)-3-Isopropylmalate <=> 2-Isopropylmaleate + H2O (R04001, EC 4.2.1.33). Catalysed by 3-isopropylmalate/(R)-2-methylmalate dehydratase large subunit: leuC; 3-isopropylmalate/(R)-2-methylmalate dehydratase small subunit: leuD.
Step 3: (2R,3S)-3-Isopropylmalate <=> 4-Methyl-2-oxopentanoate. Reaction R04426 then R01652.

Reaction sequence 15 (genes listed for only part of it)
Step 1: D-Fructose 6-phosphate <=> D-Glucosamine 6-phosphate. Reaction R00768.
Step 2: D-Glucosamine 6-phosphate <=> alpha-D-Glucosamine 1-phosphate. alpha-D-Glucosamine 1-phosphate <=> D-Glucosamine 6-phosphate (R02060, EC 5.4.2.10). Catalysed by phosphoglucosamine mutase: glmM (AB0761_22280).
Step 3: alpha-D-Glucosamine 1-phosphate <=> N-Acetyl-alpha-D-glucosamine 1-phosphate. Acetyl-CoA + alpha-D-Glucosamine 1-phosphate <=> CoA + N-Acetyl-alpha-D-glucosamine 1-phosphate (R05332, EC 2.3.1.157). Catalysed by bifunctional UDP-N-acetylglucosamine pyrophosphorylase / glucosamine-1-phosphate N-acetyltransferase: glmU (AB0761_16145).
Step 4: N-Acetyl-alpha-D-glucosamine 1-phosphate <=> UDP-N-acetyl-alpha-D-glucosamine. UTP + N-Acetyl-alpha-D-glucosamine 1-phosphate <=> Diphosphate + UDP-N-acetyl-alpha-D-glucosamine (R00416, EC 2.7.7.23). Catalysed by bifunctional UDP-N-acetylglucosamine pyrophosphorylase / glucosamine-1-phosphate N-acetyltransferase: glmU.

Reaction sequence 16 (genes listed for only part of it)
Step 1: L-Glutamate <=> L-Glutamyl 5-phosphate. ATP + L-Glutamate <=> ADP + L-Glutamyl 5-phosphate (R00239, EC 2.7.2.11). Catalysed by glutamate 5-kinase: proB (AB0761_25445).
Step 2: L-Glutamyl 5-phosphate <=> L-Glutamate 5-semialdehyde. Reaction R03313.
Step 3: L-Glutamate 5-semialdehyde <=> (S)-1-Pyrroline-5-carboxylate. L-Glutamate 5-semialdehyde <=> (S)-1-Pyrroline-5-carboxylate + H2O (R03314). Non-enzymatic.
Step 4: (S)-1-Pyrroline-5-carboxylate <=> L-Proline. L-Proline + NADP+ <=> (S)-1-Pyrroline-5-carboxylate + NADPH + H+ (R01251, EC 1.5.1.2). Catalysed by pyrroline-5-carboxylate reductase: proC (AB0761_17305).

Reaction sequence 17 (genes listed for only part of it)
Step 1: Sulfate <=> Adenylyl sulfate. ATP + Sulfate <=> Diphosphate + Adenylyl sulfate (R00529, EC 2.7.7.4). Catalysed by sulfate adenylyltransferase subunit 2: cysD (AB0761_29525).
Step 2: Adenylyl sulfate <=> 3'-Phosphoadenylyl sulfate. ATP + Adenylyl sulfate <=> ADP + 3'-Phosphoadenylyl sulfate (R00509, EC 2.7.1.25). Catalysed by adenylylsulfate kinase: cysC (AB0761_29530).
Step 3: 3'-Phosphoadenylyl sulfate <=> Sulfite. Reaction R02021.
Step 4: Sulfite <=> Hydrogen sulfide. Reaction R00858 or R00859.

Reaction sequence 18 (genes listed for only part of it)
Step 1: D-Galactose <=> alpha-D-Galactose. Reaction R10619.
Step 2: alpha-D-Galactose <=> alpha-D-Galactose 1-phosphate. ATP + alpha-D-Galactose <=> ADP + alpha-D-Galactose 1-phosphate (R01092, EC 2.7.1.6). Catalysed by galactokinase: galK (AB0761_16200).
Step 3: alpha-D-Galactose 1-phosphate + UDP-glucose <=> UDP-alpha-D-galactose + D-Glucose 1-phosphate. UDP-glucose + alpha-D-Galactose 1-phosphate <=> D-Glucose 1-phosphate + UDP-alpha-D-galactose (R00955, EC 2.7.7.12). Catalysed by UDPglucose--hexose-1-phosphate uridylyltransferase: galT (AB0761_16210).
Step 4: UDP-alpha-D-galactose <=> UDP-glucose. Reaction R00291.

Reaction sequence 19
Step 1: Acetyl-CoA <=> Acetyl phosphate. Acetyl-CoA + Orthophosphate <=> CoA + Acetyl phosphate (R00230, EC 2.3.1.8). Catalysed by phosphate acetyltransferase: pta (AB0761_14080).
Step 2: Acetyl phosphate <=> Acetate. ATP + Acetate <=> ADP + Acetyl phosphate (R00315, EC 2.7.2.1). Catalysed by acetate kinase: AB0761_14085.

Reaction sequence 20 (genes listed for only part of it)
Step 1: GTP <=> Formamidopyrimidine nucleoside triphosphate. GTP + H2O <=> Formamidopyrimidine nucleoside triphosphate (R00428, EC 3.5.4.16). Catalysed by GTP cyclohydrolase IA: folE (AB0761_17590).
Step 2: Formamidopyrimidine nucleoside triphosphate <=> 2,5-Diaminopyrimidine nucleoside triphosphate. Formamidopyrimidine nucleoside triphosphate + H2O <=> 2,5-Diaminopyrimidine nucleoside triphosphate + Formate (R05046, EC 3.5.4.16). Catalysed by GTP cyclohydrolase IA: folE.
Step 3: 2,5-Diaminopyrimidine nucleoside triphosphate <=> 2,5-Diamino-6-(5'-triphosphoryl-3',4'-trihydroxy-2'-oxopentyl)-amino-4-oxopyrimidine (R05048, EC 3.5.4.16). Catalysed by GTP cyclohydrolase IA: folE.
Step 4: 2,5-Diamino-6-(5'-triphosphoryl-3',4'-trihydroxy-2'-oxopentyl)-amino-4-oxopyrimidine <=> 7,8-Dihydroneopterin 3'-triphosphate. 7,8-Dihydroneopterin 3'-triphosphate + H2O <=> 2,5-Diamino-6-(5'-triphosphoryl-3',4'-trihydroxy-2'-oxopentyl)-amino-4-oxopyrimidine (R04639, EC 3.5.4.16). Catalysed by GTP cyclohydrolase IA: folE.
Step 5: 7,8-Dihydroneopterin 3'-triphosphate <=> Dihydroneopterin phosphate. Reaction R04638.
Step 6: Dihydroneopterin phosphate <=> 7,8-Dihydroneopterin. Reaction R04621.
Step 7: 7,8-Dihydroneopterin <=> 6-(Hydroxymethyl)-7,8-dihydropterin. 7,8-Dihydroneopterin <=> Glycolaldehyde + 6-(Hydroxymethyl)-7,8-dihydropterin (R03504, EC 4.1.2.25). Catalysed by 7,8-dihydroneopterin aldolase/epimerase/oxygenase: folB (AB0761_17570).
Step 8: 6-(Hydroxymethyl)-7,8-dihydropterin <=> 6-Hydroxymethyl-7,8-dihydropterin diphosphate. ATP + 6-(Hydroxymethyl)-7,8-dihydropterin <=> AMP + 6-Hydroxymethyl-7,8-dihydropterin diphosphate (R03503, EC 2.7.6.3). Catalysed by 2-amino-4-hydroxy-6-hydroxymethyldihydropteridine diphosphokinase: folK (AB0761_17565).
Step 9: From the product of step 7: 6-(Hydroxymethyl)-7,8-dihydropterin <=> Dihydropteroate. 6-(Hydroxymethyl)-7,8-dihydropterin + 4-Aminobenzoate <=> Dihydropteroate + H2O (R03066, EC 2.5.1.15). Catalysed by dihydropteroate synthase: folP (AB0761_17580).
Step 10: From the product of step 8: 6-Hydroxymethyl-7,8-dihydropterin diphosphate <=> Dihydropteroate. 6-Hydroxymethyl-7,8-dihydropterin diphosphate + 4-Aminobenzoate <=> Diphosphate + Dihydropteroate (R03067, EC 2.5.1.15). Catalysed by dihydropteroate synthase: folP.
Step 11: Dihydropteroate <=> Dihydrofolate. ATP + Dihydropteroate + L-Glutamate <=> ADP + Orthophosphate + Dihydrofolate (R02237, EC 6.3.2.12, 6.3.2.17). Catalysed by dihydrofolate synthase / folylpolyglutamate synthase: AB0761_25355.
Step 12: Dihydrofolate <=> Tetrahydrofolate. Reaction R00936 or R00939.

Reaction sequence 21 (genes listed for only part of it)
Step 1: 5-Phospho-alpha-D-ribose 1-diphosphate + L-Glutamine <=> 5-Phosphoribosylamine. Reaction R01072.
Step 2: 5-Phosphoribosylamine <=> 5'-Phosphoribosylglycinamide. Reaction R04144.
Step 3: 5'-Phosphoribosylglycinamide <=> 5'-Phosphoribosyl-N-formylglycinamide. 10-Formyltetrahydrofolate + 5'-Phosphoribosylglycinamide <=> Tetrahydrofolate + 5'-Phosphoribosyl-N-formylglycinamide (R04325, EC 2.1.2.2). Catalysed by phosphoribosylglycinamide formyltransferase 1: purN (AB0761_22605).
Step 4: 5'-Phosphoribosyl-N-formylglycinamide <=> 2-(Formamido)-N1-(5'-phosphoribosyl)acetamidine. ATP + 5'-Phosphoribosyl-N-formylglycinamide + L-Glutamine + H2O <=> ADP + Orthophosphate + 2-(Formamido)-N1-(5'-phosphoribosyl)acetamidine + L-Glutamate (R04463, EC 6.3.5.3). Catalysed by phosphoribosylformylglycinamidine synthase subunit PurS: purS (AB0761_20175); phosphoribosylformylglycinamidine synthase subunit PurQ / glutaminase: purQ (AB0761_20180); phosphoribosylformylglycinamidine synthase subunit PurL: purL (AB0761_20185).
Step 5: 2-(Formamido)-N1-(5'-phosphoribosyl)acetamidine <=> Aminoimidazole ribotide. ATP + 2-(Formamido)-N1-(5'-phosphoribosyl)acetamidine <=> ADP + Orthophosphate + Aminoimidazole ribotide (R04208, EC 6.3.3.1). Catalysed by phosphoribosylformylglycinamidine cyclo-ligase: purM (AB0761_20210).
Step 6: Aminoimidazole ribotide <=> 5-Carboxyamino-1-(5-phospho-D-ribosyl)imidazole. Reaction R07404.
Step 7: 5-Carboxyamino-1-(5-phospho-D-ribosyl)imidazole <=> 1-(5-Phospho-D-ribosyl)-5-amino-4-imidazolecarboxylate (R07405, EC 5.4.99.18). Catalysed by 5-(carboxyamino)imidazole ribonucleotide mutase: purE (AB0761_23175).
Step 8: 1-(5-Phospho-D-ribosyl)-5-amino-4-imidazolecarboxylate <=> 1-(5'-Phosphoribosyl)-5-amino-4-(N-succinocarboxamide)-imidazole. Reaction R04591.
Step 9: 1-(5'-Phosphoribosyl)-5-amino-4-(N-succinocarboxamide)-imidazole <=> 1-(5'-Phosphoribosyl)-5-amino-4-imidazolecarboxamide. 1-(5'-Phosphoribosyl)-5-amino-4-(N-succinocarboxamide)-imidazole <=> Fumarate + 1-(5'-Phosphoribosyl)-5-amino-4-imidazolecarboxamide (R04559, EC 4.3.2.2). Catalysed by adenylosuccinate lyase: purB.
Step 10: 1-(5'-Phosphoribosyl)-5-amino-4-imidazolecarboxamide <=> 1-(5'-Phosphoribosyl)-5-formamido-4-imidazolecarboxamide. 10-Formyltetrahydrofolate + 1-(5'-Phosphoribosyl)-5-amino-4-imidazolecarboxamide <=> Tetrahydrofolate + 1-(5'-Phosphoribosyl)-5-formamido-4-imidazolecarboxamide (R04560, EC 2.1.2.3). Catalysed by phosphoribosylaminoimidazolecarboxamide formyltransferase / IMP cyclohydrolase: purH (AB0761_22610).
Step 11: 1-(5'-Phosphoribosyl)-5-formamido-4-imidazolecarboxamide <=> IMP. IMP + H2O <=> 1-(5'-Phosphoribosyl)-5-formamido-4-imidazolecarboxamide (R01127, EC 3.5.4.10). Catalysed by phosphoribosylaminoimidazolecarboxamide formyltransferase / IMP cyclohydrolase: purH.

Reaction sequence 22 (genes listed for only part of it)
Step 1: beta-D-Glucose 6-phosphate <=> D-Glucono-1,5-lactone 6-phosphate. Reaction R02736 or R10907.
Step 2: D-Glucono-1,5-lactone 6-phosphate <=> 6-Phospho-D-gluconate. D-Glucono-1,5-lactone 6-phosphate + H2O <=> 6-Phospho-D-gluconate (R02035, EC 3.1.1.31). Catalysed by 6-phosphogluconolactonase: pgl (AB0761_11715).
Step 3: 6-Phospho-D-gluconate <=> D-Ribulose 5-phosphate. 6-Phospho-D-gluconate + NADP+ <=> D-Ribulose 5-phosphate + CO2 + NADPH + H+ (R01528, EC 1.1.1.44). Catalysed by 6-phosphogluconate dehydrogenase: gnd (AB0761_19550), gndA (AB0761_31580). Alternatively: 6-Phospho-D-gluconate + NAD+ <=> D-Ribulose 5-phosphate + CO2 + NADH + H+ (R10221, EC 1.1.1.343). Catalysed by 6-phosphogluconate dehydrogenase: gnd, gndA.
Step 4: D-Ribulose 5-phosphate <=> D-Xylulose 5-phosphate (R01529, EC 5.1.3.1). Catalysed by ribulose-phosphate 3-epimerase: rpe (AB0761_07635).
Step 5: From the product of step 3: D-Ribulose 5-phosphate <=> D-Ribose 5-phosphate. Reaction R01056.
Step 6: D-Ribose 5-phosphate + D-Xylulose 5-phosphate <=> Sedoheptulose 7-phosphate + D-Glyceraldehyde 3-phosphate. Reaction R01641.

The pathway described above: Metabolic pathways - Peterkaempfera podocarpi
KEGG pathway ppod01100
Class: Pathway map
